Gut microbiome atlas model msp_0986: Lysine degradation
Organism: Coprococcus catus (metagenomic species pangenome msp_0986)
3 reactions.
The model file names no subsystems; reactions are grouped by the subsystem or pathway that their identifiers have in BiGG, VMH, KEGG or MetaCyc, so a group may be only a fragment of its pathway.

reaction | equation | compartment | EC | gene rule | PMID
rxn00322: L-Lysine carboxy-lyase | L-Lysine + H+ → CO2 + Cadaverine | cytosol | 4.1.1.18 | - | -
rxn00994: Butanoyl-CoA:acetoacetate CoA-transferase | Butyryl-CoA + Acetoacetate ⇌ Butyrate + Acetoacetyl-CoA | cytosol | 2.8.3.9 | - | -
rxn02351: 5,10-Methylenetetrahydrofolate:glycine hydroxymethyltransferase | Glycine + 4-Trimethylammoniobutanal ⇌ 3-Hydroxy-N6,N6,N6-trimethyl-L-lysine | cytosol | 2.1.2.1, 4.1.2.- | - | -